Histidine metabolism in Chlorobium phaeobacteroides DSM 266
Subsystem of EMBL GEMs Chlorobium phaeobacteroides DSM 266, a genome-scale metabolic model of Chlorobium phaeobacteroides DSM 266. It holds 10 reactions and 10 genes.
The model file names no subsystems; reactions are grouped by the subsystem or pathway that their identifiers have in BiGG, VMH, KEGG or MetaCyc, so a group may be only a fragment of its pathway.

- ATP + Alpha-D-Ribose 5-phosphate <-> AMP + H+ + 5-Phospho-alpha-D-ribose 1-diphosphate in the cytosol. Phosphoribosylpyrophosphate synthetase (EC 2.7.6.1), encoded by WP_041467645.1.
- ATP + 5-Phospho-alpha-D-ribose 1-diphosphate -> Diphosphate + 1-(5-Phosphoribosyl)-ATP in the cytosol. ATP phosphoribosyltransferase (EC 2.4.2.17), encoded by WP_011746130.1.
- H2O + 1-(5-Phosphoribosyl)-ATP -> H+ + Diphosphate + 1-(5-Phosphoribosyl)-AMP in the cytosol. Phosphoribosyl-ATP pyrophosphatase (EC 3.6.1.31), no gene assigned.
- H2O + 1-(5-Phosphoribosyl)-AMP -> 1-(5-Phosphoribosyl)-5-[(5-phosphoribosylamino)methylideneamino]imidazole-4-carboxamide in the cytosol. Phosphoribosyl-AMP cyclohydrolase (EC 3.5.4.19), encoded by WP_011744369.1.
- 1-(5-Phosphoribosyl)-5-[(5-phosphoribosylamino)methylideneamino]imidazole-4-carboxamide <-> 5-[(5-phospho-1-deoxyribulos-1-ylamino)methylideneamino]-1-(5-phosphoribosyl)imidazole-4-carboxamide in the cytosol. 1-(5-phosphoribosyl)-5-[(5-phosphoribosylamino)methylideneamino)imidazole-4-carboxamide isomerase (EC 5.3.1.16), encoded by WP_011744382.1.
- L-Glutamine + 5-[(5-phospho-1-deoxyribulos-1-ylamino)methylideneamino]-1-(5-phosphoribosyl)imidazole-4-carboxamide -> 5-Amino-1-(5-Phospho-D-ribosyl)imidazole-4-carboxamide + D-erythro-1-(Imidazol-4-yl)glycerol 3-phosphate + L-Glutamate + H+ in the cytosol. Imidazole-glycerol-3-phosphate synthase (EC 4.1.3.-), encoded by WP_011745730.1 or (WP_011744381.1 and WP_011745730.1).
- D-erythro-1-(Imidazol-4-yl)glycerol 3-phosphate -> H2O + 3-(Imidazol-4-yl)-2-oxopropyl phosphate in the cytosol. Imidazoleglycerol-phosphate dehydratase (EC 4.2.1.19), encoded by WP_011744804.1.
- L-Glutamate + 3-(Imidazol-4-yl)-2-oxopropyl phosphate -> 2-Oxoglutarate + L-Histidinol phosphate in the cytosol. Histidinol-phosphate transaminase (EC 2.6.1.9), encoded by WP_011745257.1.
- H2O + L-Histidinol phosphate -> L-Histidinol + Phosphate in the cytosol. Histidinol-phosphatase (EC 3.1.3.15), encoded by WP_011744433.1 or WP_011744804.1.
- H2O + L-Histidinol + 2 NAD+ -> 3 H+ + L-Histidine + 2 NADH in the cytosol. Histidinol dehydrogenase (EC 1.1.1.23), encoded by WP_011744680.1.

Genes: WP_011746130.1, WP_011744680.1, WP_011744433.1, WP_011744804.1, WP_011745257.1, WP_011745730.1, WP_011744381.1, WP_011744369.1, WP_011744382.1, WP_041467645.1